One subsystem of AGORA2 Staphylococcus aureus M0280, a genome-scale metabolic model of Staphylococcus aureus M0280, version 2.01: 9 reactions and 14 genes.

1. Acetyl Coenzyme A C-Acetyltransferase, EC 2.3.1.9
   2 Acetyl-CoA <=> Acetoacetyl-CoA + CoA  (cytosol)
   Genes: (UGO_RS15035 or UGO_RS15630 or UGO_RS16665) or (UGO_RS15630 or UGO_RS16665)
   Rhea 21039; KEGG R00238; MetaNetX MNXR95194

2. anthranilate synthase, EC 4.1.3.27
   chorismate + L-glutamine => anthranilate + L-glutamate + H+ + Pyruvate  (cytosol)
   Genes: 1158520.3.531_1.peg or 1158520.3.532_2.peg
   MetaNetX MNXR32743

3. anthranilate phosphoribosyltransferase, EC 2.4.2.18
   anthranilate + 5-Phospho-alpha-D-ribose 1-diphosphate => Diphosphate + N-(5-Phospho-D-ribosyl)anthranilate  (cytosol)
   Genes: 1158520.3.533_5.peg
   MetaNetX MNXR68365

4. phosphoribosylanthranilate isomerase, EC 5.3.1.24
   N-(5-Phospho-D-ribosyl)anthranilate <=> 1-(2-Carboxyphenylamino)-1-deoxy-D-ribulose 5-phosphate  (cytosol)
   Genes: 1158520.3.535_6.peg
   MetaNetX MNXR4422

5. indole-3-glycerol-phosphate synthase, EC 4.1.1.48
   1-(2-Carboxyphenylamino)-1-deoxy-D-ribulose 5-phosphate + H+ => C-(3-Indolyl)-glycerol 3-phosphate + CO2 + H2O  (cytosol)
   Genes: 1158520.3.534_9.peg
   MetaNetX MNXR3091

6. tryptophan synthase (indoleglycerol phosphate), EC 4.2.1.20
   C-(3-Indolyl)-glycerol 3-phosphate + L-serine => Glyceraldehyde 3-phosphate + H2O + L-tryptophan  (cytosol)
   Genes: 1158520.3.536_11.peg or 1158520.3.537_10.peg
   MetaNetX MNXR7565

7. (1S,2R)-1-C-(indol-3-yl)glycerol 3-phosphate, EC 4.2.1.20
   C-(3-Indolyl)-glycerol 3-phosphate <=> Glyceraldehyde 3-phosphate + Indole  (cytosol)
   Genes: UGO_RS06820 and UGO_RS06815
   MetaNetX MNXR9546

8. tryptophan synthase (indole), EC 4.2.1.122, 4.2.1.20
   Indole + L-serine => H2O + L-tryptophan  (cytosol)
   Genes: UGO_RS06820 and UGO_RS06815

9. anthranilate synthase 2, EC 4.1.3.27
   chorismate + Ammonium => anthranilate + H2O + H+ + Pyruvate  (cytosol)
   Genes: UGO_RS06790 and UGO_RS06795
   MetaNetX MNXR81688

Genes: UGO_RS15035, UGO_RS15630, UGO_RS16665, 1158520.3.533_5.peg, 1158520.3.531_1.peg, 1158520.3.532_2.peg, UGO_RS06790, UGO_RS06795, 1158520.3.534_9.peg, 1158520.3.535_6.peg, 1158520.3.536_11.peg, 1158520.3.537_10.peg, UGO_RS06820, UGO_RS06815

Subsystem: Tryptophan metabolism